Cofactor and Prosthetic Group Biosynthesis, Porphyrin and Chlorophyll Metabolism in an organism or community that the file does not name
Subsystem of 4359 (SBRG/Pseudomonas_putida_GEMs), a genome-scale metabolic model of an organism or community that the file does not name. It holds 3 reactions and 3 genes.
The model file names no subsystems; reactions are grouped by the subsystem or pathway that their identifiers have in BiGG, VMH, KEGG or MetaCyc, so a group may be only a fragment of its pathway.

1. cobalamin biosynthesis
   Reduced FMN + H2O + O2 -> 5,6-Dimethylbenzimidazole + 1,2-Dioxopropanoic acid + D-Erythrose 4-phosphate + Urea  (cytosol)
   Genes: PP_1674

2. hydrogenobyrinic acid a c diamide synthase glutamine hydrolysing
   2 ATP + 2 L-Glutamine + H2O + Hydrogenobyrinate -> 2 ADP + 2 L-Glutamate + 2 H+ + Hydrogenobyrinate a,c diamide + Diphosphate  (cytosol)
   Genes: PP_1673

3. cobaltochelatase, EC 6.6.1.2
   ATP + Co2+ + H2O + Hydrogenobyrinate a,c diamide -> ADP + Cob(II)yrinate a,c diamide + 2 H+ + Phosphate  (cytosol)
   Genes: PP_3507

Genes: PP_1674, PP_3507, PP_1673